One subsystem of P2_C2 (Mvgnu/glyclact), a genome-scale metabolic model of an organism or community that the file does not name: 3 reactions and 4 genes.
The model file names no subsystems; reactions are grouped by the subsystem or pathway that their identifiers have in BiGG, VMH, KEGG or MetaCyc, so a group may be only a fragment of its pathway.

reaction | equation | compartment | EC | gene rule | PMID
4 amino 5 hydroxymethyl 2 methylpyrimidine synthetase | 5-amino-1-(5-phospho-D-ribosyl)imidazole + 2 H+ => 4-Amino-5-hydroxymethyl-2-methylpyrimidine + Glycolaldehyde + Phosphate | cytosol | - | IIHBOHIA_03096 | -
Thiazole synthesis from xylulose | L-Cysteine + 1-deoxy-D-xylulose + Oxidized ferredoxin + L-Tyrosine => 4-Hydroxy-benzyl alcohol + 4-Methyl-5-(2-hydroxyethyl)-thiazole + CO2 + Reduced ferredoxin + H2O + 2 H+ + Ammonium + Pyruvate | cytosol | - | IIHBOHIA_01579 or IIHBOHIA_01580 | -
Thiamine diphosphokinase | ATP + Thiamin => AMP + H+ + Thiamine diphosphate | cytosol | 2.7.6.2 | IIHBOHIA_03495 | -

Genes: IIHBOHIA_03096, IIHBOHIA_01579, IIHBOHIA_01580, IIHBOHIA_03495

Subsystem: Thiamine metabolism